A KEGG organism pathway
Organism: Ostrinia furnacalis (Asian corn borer) (Eukaryotes > Animals > Insects > Lepidoptera) (part 7 of 10)
Projected from a reference pathway through KEGG orthologs, so not all of it need apply to this organism.

## Further reactions
  Xanthosine 5'-phosphate <=> Xanthosine. Xanthosine 5'-phosphate + H2O <=> Xanthosine + Orthophosphate (R02719, EC 3.1.3.5). Catalysed by 5'-nucleotidase: Nt5b, 114361637.
  Xanthosine <=> Xanthine. Xanthosine + Orthophosphate <=> Xanthine + alpha-D-Ribose 1-phosphate (R02297, EC 2.4.2.1). Catalysed by purine-nucleoside phosphorylase: 114359861.
  1,7-Dimethylxanthine <=> 1,7-Dimethyluric acid. 1,7-Dimethylxanthine + Oxygen + H2O <=> 1,7-Dimethyluric acid + Hydrogen peroxide (R07977, EC 1.17.3.2). Catalysed by xanthine dehydrogenase/oxidase: ry, Xdh2, 114355388, 114355432, 114355434, 114357816, 114357817, 114364650, 114364654, 114364657, 114366400.
  dGTP <=> dGMP. dGTP + H2O <=> dGMP + Diphosphate (R01855, EC 3.6.1.-). Catalysed by XTP/dITP diphosphohydrolase: 114355834.
  Deoxyguanosine <=> dGMP. ATP + Deoxyguanosine <=> ADP + dGMP (R01967, EC 2.7.1.145). Catalysed by deoxynucleoside kinase: 114357187, 114361976.
  Deoxyguanosine <=> dGMP. dGMP + H2O <=> Deoxyguanosine + Orthophosphate (R01968, EC 3.1.3.5, 3.1.3.89). Catalysed by 5'-nucleotidase: Nt5b, 114361637; 5'-deoxynucleotidase: 114365754.
  Deoxyguanosine <=> Guanine. Deoxyguanosine + Orthophosphate <=> Guanine + 2-Deoxy-D-ribose 1-phosphate (R01969, EC 2.4.2.1). Catalysed by purine-nucleoside phosphorylase: 114359861.
  Dihydrofolate <=> Folate. Dihydrofolate + NAD+ <=> Folate + NADH + H+ (R02235, EC 1.5.1.3). Catalysed by dihydrofolate reductase: Dhfr.
  Folate <=> Tetrahydrofolate. Tetrahydrofolate + 2 NAD+ <=> Folate + 2 NADH + 2 H+ (R00937, EC 1.5.1.3). Catalysed by dihydrofolate reductase: Dhfr.
  Tetrahydrofolate <=> 10-Formyltetrahydrofolate. 10-Formyltetrahydrofolate + NADP+ + H2O <=> Tetrahydrofolate + CO2 + NADPH + H+ (R00941, EC 1.5.1.6). Catalysed by formyltetrahydrofolate dehydrogenase: 114361881.
  5,10-Methylenetetrahydrofolate <=> 5-Methyltetrahydrofolate. 5-Methyltetrahydrofolate + NADP+ <=> 5,10-Methylenetetrahydrofolate + NADPH + H+ (R01224, EC 1.5.1.20). Catalysed by methylenetetrahydrofolate reductase [NAD(P)H]: 114363095.
  Folinic acid <=> 5,10-Methenyltetrahydrofolate. ATP + Folinic acid + H+ <=> ADP + Orthophosphate + 5,10-Methenyltetrahydrofolate (R02301, EC 6.3.3.2). Catalysed by 5-formyltetrahydrofolate cyclo-ligase: Mthfs (114362675).
  Tetrahydrofolate <=> 10-Formyltetrahydrofolate. L-Methionyl-tRNA + 10-Formyltetrahydrofolate <=> Tetrahydrofolate + N-Formylmethionyl-tRNA (R03940, EC 2.1.2.9). Catalysed by methionyl-tRNA formyltransferase: 114360942.
  Tetrahydrofolate <=> 5,10-Methenyltetrahydrofolate. 5'-Phosphoribosylglycinamide + 5,10-Methenyltetrahydrofolate + H2O <=> 5'-Phosphoribosyl-N-formylglycinamide + Tetrahydrofolate (R04326, EC 2.1.2.2). Catalysed by phosphoribosylamine--glycine ligase / phosphoribosylglycinamide formyltransferase / phosphoribosylformylglycinamidine cyclo-ligase: Gart.
  Folate <=> Tetrahydrofolate. Tetrahydrofolate + 2 NADP+ <=> Folate + 2 NADPH + 2 H+ (R00940, EC 1.5.1.3). Catalysed by dihydrofolate reductase: Dhfr.
  Dihydrofolate <=> Folate. Dihydrofolate + NADP+ <=> Folate + NADPH + H+ (R02236, EC 1.5.1.3). Catalysed by dihydrofolate reductase: Dhfr.
  Methanethiol <=> Hydrogen sulfide. Methanethiol + Oxygen + H2O <=> Hydrogen sulfide + Formaldehyde + Hydrogen peroxide (R01851, EC 1.8.3.4). Catalysed by methanethiol oxidase: 114359961.
  AMP <=> Adenosine. ATP + Adenosine <=> ADP + AMP (R00185, EC 2.7.1.20). Catalysed by adenosine kinase: Adk2 (114362465).
  Adenosine <=> Adenine. Adenosine + Orthophosphate <=> Adenine + alpha-D-Ribose 1-phosphate (R01561, EC 2.4.2.1). Catalysed by purine-nucleoside phosphorylase: 114359861.
  AMP <=> Adenine. AMP + Diphosphate <=> Adenine + 5-Phospho-alpha-D-ribose 1-diphosphate (R00190, EC 2.4.2.7). Catalysed by adenine phosphoribosyltransferase: Aprt (114359244).
  P1,P4-Bis(5'-adenosyl)tetraphosphate <=> ATP. P1,P4-Bis(5'-adenosyl)tetraphosphate + H2O <=> ATP + AMP (R00184, EC 3.6.1.17). Catalysed by bis(5'-nucleosidyl)-tetraphosphatase: Apf (114357504).
  ATP <=> 3',5'-Cyclic AMP. ATP <=> 3',5'-Cyclic AMP + Diphosphate (R00089, EC 4.6.1.1). Catalysed by adenylate cyclase: 114366807; adenylate cyclase 1: 114365405; adenylate cyclase 2: 114363060; adenylate cyclase 3: Ac3; adenylate cyclase 8: 114355374; adenylate cyclase 9: Ac13E; adenylate cyclase 10: 114349958, 114357932.
  3',5'-Cyclic AMP <=> AMP. 3',5'-Cyclic AMP + H2O <=> AMP (R00191, EC 3.1.4.17, 3.1.4.53). Catalysed by cAMP-specific phosphodiesterase 4: 114355477; dual 3',5'-cyclic-AMP and -GMP phosphodiesterase 11: Pde11; calcium/calmodulin-dependent 3',5'-cyclic nucleotide phosphodiesterase: Pde1c; cGMP-dependent 3',5'-cyclic phosphodiesterase: 114355606, 114355618; high affinity cAMP-specific 3',5'-cyclic phosphodiesterase 7: 114351824, 114361040; high affinity cAMP-specific and IBMX-insensitive 3',5'-cyclic phosphodiesterase 8: Pde8 (114357930); cAMP and cAMP-inhibited cGMP 3',5'-cyclic phosphodiesterase 10: 114357777, 114360427.
  dATP <=> dADP. dATP + Pyruvate <=> dADP + Phosphoenolpyruvate (R01138, EC 2.7.1.40). Catalysed by pyruvate kinase: 114352041, 114352241, 114361011, 114361018.
  dADP <=> dAMP. ATP + dAMP <=> ADP + dADP (R01547, EC 2.7.4.3). Catalysed by adenylate kinase: 114352444, 114354180, Ak1, Ak2, 114363709, 114366424; adenylate kinase: Ak6.
  dAMP <=> Deoxyadenosine. dAMP + H2O <=> Deoxyadenosine + Orthophosphate (R02088, EC 3.1.3.5, 3.1.3.89). Catalysed by 5'-nucleotidase: Nt5b, 114361637; 5'-deoxynucleotidase: 114365754.
  Deoxyadenosine <=> Deoxyinosine. Deoxyadenosine + H2O <=> Deoxyinosine + Ammonia (R02556, EC 3.5.4.4). Catalysed by adenosine deaminase CECR1: 114364459, 114364460.
  Deoxyadenosine <=> Adenine. Deoxyadenosine + Orthophosphate <=> Adenine + 2-Deoxy-D-ribose 1-phosphate (R02557, EC 2.4.2.1). Catalysed by purine-nucleoside phosphorylase: 114359861.
  dAMP <=> Deoxyadenosine. ATP + Deoxyadenosine <=> ADP + dAMP (R02089, EC 2.7.1.145). Catalysed by deoxynucleoside kinase: 114357187, 114361976.
  Sulfite <=> Sulfate. Sulfite + Oxygen + H2O <=> Sulfate + Hydrogen peroxide (R00533, EC 1.8.3.1). Catalysed by sulfite oxidase: shop (114359150).
  Hydrogen sulfide <=> S-Sulfanylglutathione. Hydrogen sulfide + Glutathione + Quinone <=> S-Sulfanylglutathione + Hydroquinone (R11929, EC 1.8.5.8). Catalysed by eukaryotic sulfide quinone oxidoreductase: 114354394, Sqor (114354412).
  S-Sulfanylglutathione <=> Sulfite. S-Sulfanylglutathione + Oxygen + H2O <=> Glutathione + Sulfite (R08678, EC 1.13.11.18). Catalysed by sulfur dioxygenase: 114359212.
  1-(5'-Phosphoribosyl)-5-amino-4-imidazolecarboxamide <=> 5-Amino-4-imidazolecarboxyamide. 1-(5'-Phosphoribosyl)-5-amino-4-imidazolecarboxamide + Diphosphate <=> 5-Amino-4-imidazolecarboxyamide + 5-Phospho-alpha-D-ribose 1-diphosphate (R04378, EC 2.4.2.7). Catalysed by adenine phosphoribosyltransferase: Aprt.
  Hypoxanthine <=> Deoxyinosine. Deoxyinosine + Orthophosphate <=> Hypoxanthine + 2-Deoxy-D-ribose 1-phosphate (R02748, EC 2.4.2.1). Catalysed by purine-nucleoside phosphorylase: 114359861.
  IMP <=> GMP. IMP + Ammonia + NADP+ <=> GMP + NADPH + H+ (R01134, EC 1.7.1.7). Catalysed by GMP reductase: 114364108.
  Dimethylallyl diphosphate <=> tRNA containing 6-isopentenyladenosine. Dimethylallyl diphosphate + tRNA adenine <=> Diphosphate + tRNA containing 6-isopentenyladenosine (R01122, EC 2.5.1.75). Catalysed by tRNA dimethylallyltransferase: 114362808.
  3-Methyl-2-oxobutanoic acid <=> [Dihydrolipoyllysine-residue (2-methylpropanoyl)transferase] S-(2-methylpropanoyl)dihydrolipoyllysine. 3-Methyl-2-oxobutanoic acid + Enzyme N6-(lipoyl)lysine <=> [Dihydrolipoyllysine-residue (2-methylpropanoyl)transferase] S-(2-methylpropanoyl)dihydrolipoyllysine + CO2 (R01701, EC 1.2.4.4). Catalysed by 2-oxoisovalerate dehydrogenase E1 component subunit alpha: BckdhA; 2-oxoisovalerate dehydrogenase E1 component subunit beta: BckdhB.
  2-Oxobutanoate <=> 2-(alpha-Hydroxypropyl)thiamine diphosphate. 2-Oxobutanoate + Thiamin diphosphate <=> 2-(alpha-Hydroxypropyl)thiamine diphosphate + CO2 (R10996, EC 1.2.4.4). Catalysed by 2-oxoisovalerate dehydrogenase E1 component subunit alpha: BckdhA; 2-oxoisovalerate dehydrogenase E1 component subunit beta: BckdhB.
  2-(alpha-Hydroxypropyl)thiamine diphosphate <=> Enzyme N6-(S-propyldihydrolipoyl)lysine. 2-(alpha-Hydroxypropyl)thiamine diphosphate + Enzyme N6-(lipoyl)lysine <=> Enzyme N6-(S-propyldihydrolipoyl)lysine + Thiamin diphosphate (R10997, EC 1.2.4.4). Catalysed by 2-oxoisovalerate dehydrogenase E1 component subunit alpha: BckdhA; 2-oxoisovalerate dehydrogenase E1 component subunit beta: BckdhB.
  (S)-3-Methyl-2-oxopentanoic acid <=> [Dihydrolipoyllysine-residue (2-methylpropanoyl)transferase] S-(2-methylbutanoyl)dihydrolipoyllysine. (S)-3-Methyl-2-oxopentanoic acid + Enzyme N6-(lipoyl)lysine <=> [Dihydrolipoyllysine-residue (2-methylpropanoyl)transferase] S-(2-methylbutanoyl)dihydrolipoyllysine + CO2 (R04225, EC 1.2.4.4). Catalysed by 2-oxoisovalerate dehydrogenase E1 component subunit alpha: BckdhA; 2-oxoisovalerate dehydrogenase E1 component subunit beta: BckdhB.
  (S)-2-Methylbutanoyl-CoA <=> [Dihydrolipoyllysine-residue (2-methylpropanoyl)transferase] S-(2-methylbutanoyl)dihydrolipoyllysine. (S)-2-Methylbutanoyl-CoA + Enzyme N6-(dihydrolipoyl)lysine <=> CoA + [Dihydrolipoyllysine-residue (2-methylpropanoyl)transferase] S-(2-methylbutanoyl)dihydrolipoyllysine (R03174, EC 2.3.1.168). Catalysed by 2-oxoisovalerate dehydrogenase E2 component (dihydrolipoyl transacylase): Dbct.
  alpha-D-Glucose <=> D-Fructose (R00878, EC 5.3.1.5). Catalysed by xylose isomerase: 114350797, 114358548.
  D-Fructose <=> D-Fructose 6-phosphate. ATP + D-Fructose <=> ADP + D-Fructose 6-phosphate (R00760, EC 2.7.1.1). Catalysed by hexokinase: Hex-A, 114365904.
  D-Fructose 1-phosphate <=> Glycerone phosphate. D-Fructose 1-phosphate <=> Glycerone phosphate + D-Glyceraldehyde (R02568, EC 4.1.2.13). Catalysed by fructose-bisphosphate aldolase, class I: 114358611, 114366092, 114366093.
  alpha-D-Glucose <=> beta-D-Glucose (R01602, EC 5.1.3.3). Catalysed by aldose 1-epimerase: 114351803, 114365963.
  beta-D-Glucose <=> beta-D-Glucose 6-phosphate. ATP + beta-D-Glucose <=> ADP + beta-D-Glucose 6-phosphate (R01600, EC 2.7.1.1). Catalysed by hexokinase: Hex-A, 114365904.
  beta-D-Glucose <=> beta-D-Glucose 6-phosphate. beta-D-Glucose + ADP <=> beta-D-Glucose 6-phosphate + AMP (R09086, EC 2.7.1.147). Catalysed by ADP-dependent glucokinase: 114356888.
  alpha-D-Glucose 6-phosphate <=> alpha-D-Glucose. alpha-D-Glucose 6-phosphate + H2O <=> alpha-D-Glucose + Orthophosphate (R01788, EC 3.1.3.9). Catalysed by glucose-6-phosphatase: G6P (114362740).
  CMP <=> Cytidine. CMP + H2O <=> Cytidine + Orthophosphate (R00511, EC 3.1.3.5, 3.1.3.91). Catalysed by 5'-nucleotidase: Nt5b, 114361637; 7-methylguanosine nucleotidase: 114353876, 114353892.
  Cytidine <=> Uridine. Cytidine + H2O <=> Uridine + Ammonia (R01878, EC 3.5.4.5). Catalysed by cytidine deaminase: 114353752.
  Malonate <=> Malonyl-CoA. ATP + Malonate + CoA <=> AMP + Diphosphate + Malonyl-CoA (R12300, EC 6.2.1.76, 6.2.1.-). Catalysed by malonyl-CoA/methylmalonyl-CoA synthetase: Acsf3.
  CMP <=> Cytidine. ATP + Cytidine <=> ADP + CMP (R00513, EC 2.7.1.48). Catalysed by uridine kinase: 114352421, 114358547.
  CMP <=> Cytidine. UTP + Cytidine <=> UDP + CMP (R00516). Catalysed by uridine kinase: 114352421, 114358547.
  CMP <=> Cytidine. GTP + Cytidine <=> GDP + CMP (R00517, EC 2.7.1.48). Catalysed by uridine kinase: 114352421, 114358547.
  CMP <=> Cytidine. dATP + Cytidine <=> dADP + CMP (R01548). Catalysed by uridine kinase: 114352421, 114358547.
  CMP <=> Cytidine. dGTP + Cytidine <=> dGDP + CMP (R02091). Catalysed by uridine kinase: 114352421, 114358547.
  CMP <=> Cytidine. dCTP + Cytidine <=> dCDP + CMP (R02371). Catalysed by uridine kinase: 114352421, 114358547.
  CMP <=> Cytidine. dUTP + Cytidine <=> dUDP + CMP (R02372). Catalysed by uridine kinase: 114352421, 114358547.
  CDP <=> CMP. ATP + CMP <=> ADP + CDP (R00512, EC 2.7.4.14). Catalysed by UMP-CMP kinase: Dak1.
  dUDP <=> dUMP. ATP + dUMP <=> ADP + dUDP (R02098, EC 2.7.4.9). Catalysed by dTMP kinase: 114360670.
  dUMP <=> dCMP. dCMP + H2O <=> dUMP + Ammonia (R01663, EC 3.5.4.12). Catalysed by dCMP deaminase: 114359979.
  D-Proline <=> 1-Pyrroline-2-carboxylate. D-Proline + Oxygen <=> 1-Pyrroline-2-carboxylate + Hydrogen peroxide (R02894, EC 1.4.3.3). Catalysed by D-amino-acid oxidase: Daao2.
  L-Serine <=> L-Cysteine. L-Serine + Hydrogen sulfide <=> L-Cysteine + H2O (R00891, EC 4.2.1.22). Catalysed by cystathionine beta-synthase: 114351865, 114351903.
  L-Serine <=> 5,10-Methylenetetrahydromethanopterin. L-Serine + 5,6,7,8-Tetrahydromethanopterin <=> 5,10-Methylenetetrahydromethanopterin + Glycine + H2O (R09099, EC 2.1.2.1). Catalysed by glycine hydroxymethyltransferase: Shmt.
  UDP-N-acetyl-alpha-D-glucosamine <=> Chitin. UDP-N-acetyl-alpha-D-glucosamine + Chitin <=> UDP + Chitin (R02335, EC 2.4.1.16). Catalysed by chitin synthase: kkv (114354477), 114354562.
  Chitin <=> N-Acetyl-D-glucosamine. Chitin + H2O <=> N-Acetyl-D-glucosamine + Chitin (R01206, EC 3.2.1.14). Catalysed by chitinase: Chi-h (114351844), 114355931, Cht2 (114357870), Cht11 (114359877), Cht7 (114361591), Cht5 (114364616), Cht6 (114364623), 114366242, 114366244, 114366246.
  Chitin <=> Chitobiose. Chitin + H2O <=> Chitobiose + Chitin (R02334, EC 3.2.1.14). Catalysed by chitinase: Chi-h, 114355931, Cht2, Cht11, Cht7, Cht5, Cht6, 114366242, 114366244, 114366246.
  Chitobiose <=> N-Acetyl-D-glucosamine. Chitobiose + H2O <=> 2 N-Acetyl-D-glucosamine (R00022, EC 3.2.1.52). Catalysed by hexosaminidase: Hexo1, 114359949, GlcNAcase3, 114365837.
  Uroporphyrinogen I <=> Coproporphyrinogen I. Uroporphyrinogen I <=> Coproporphyrinogen I + 4 CO2 (R04972, EC 4.1.1.37). Catalysed by uroporphyrinogen decarboxylase: Urod.
  Heme <=> Biliverdin. Heme + 3 [Reduced NADPH---hemoprotein reductase] + 3 Oxygen <=> Biliverdin + CO + Fe2+ + 3 [Oxidized NADPH---hemoprotein reductase] + 3 H2O (R00311, EC 1.14.14.18). Catalysed by heme oxygenase 2: Ho (114351684).
  Heme <=> Cytochrome c. Cytochrome c <=> Apocytochrome c + Heme (R02480, EC 4.4.1.17). Catalysed by cytochrome c heme-lyase: Cchl (114353862).
  Heme <=> Heme O. Heme + H2O + trans,trans-Farnesyl diphosphate <=> Heme O + Diphosphate (R07411, EC 2.5.1.141). Catalysed by heme o synthase: Cox10 (114364040).
  Heme O <=> Heme A. Heme O + H2O + 2 Acceptor <=> Heme A + 2 Reduced acceptor (R07412, EC 1.17.99.9). Catalysed by heme a synthase: 114365477.
  L-Proline <=> Hydroxyproline. L-Proline + 2-Oxoglutarate + Oxygen <=> Hydroxyproline + Succinate + CO2 (R01252, EC 1.14.11.2). Catalysed by prolyl 4-hydroxylase: PH4alphaEFB (114355424), 114355460, 114355461, 114355462.
  Hydroxyproline <=> L-1-Pyrroline-3-hydroxy-5-carboxylate. Hydroxyproline + NAD+ <=> L-1-Pyrroline-3-hydroxy-5-carboxylate + NADH + H+ (R03291, EC 1.5.1.2). Catalysed by pyrroline-5-carboxylate reductase: 114352319, P5cr.
  Hydroxyproline <=> L-1-Pyrroline-3-hydroxy-5-carboxylate. Hydroxyproline + NADP+ <=> L-1-Pyrroline-3-hydroxy-5-carboxylate + NADPH + H+ (R03293, EC 1.5.1.2). Catalysed by pyrroline-5-carboxylate reductase: 114352319, P5cr.
  alpha-D-Ribose 1-phosphate <=> D-Ribose 5-phosphate (R01057, EC 5.4.2.2, 5.4.2.7). Catalysed by phosphoglucomutase: Pgm1; phosphoglucomutase / phosphopentomutase: 114354594.
  UMP <=> Uridine. UMP + H2O <=> Uridine + Orthophosphate (R00963, EC 3.1.3.5). Catalysed by 5'-nucleotidase: Nt5b, 114361637.
  UMP <=> Uridine. UTP + Uridine <=> UDP + UMP (R00967). Catalysed by uridine kinase: 114352421, 114358547.
  UMP <=> Uridine. GTP + Uridine <=> GDP + UMP (R00968, EC 2.7.1.48). Catalysed by uridine kinase: 114352421, 114358547.
  UMP <=> Uridine. ITP + Uridine <=> IDP + UMP (R00970). Catalysed by uridine kinase: 114352421, 114358547.
  UMP <=> Uridine. dGTP + Uridine <=> dGDP + UMP (R01880). Catalysed by uridine kinase: 114352421, 114358547.
  UMP <=> Uridine. dTTP + Uridine <=> dTDP + UMP (R02097). Catalysed by uridine kinase: 114352421, 114358547.
  UMP <=> Uridine. dCTP + Uridine <=> dCDP + UMP (R02327). Catalysed by uridine kinase: 114352421, 114358547.
  UMP <=> Uridine. dUTP + Uridine <=> dUDP + UMP (R02332). Catalysed by uridine kinase: 114352421, 114358547.
  Riboflavin <=> FMN. FMN + H2O <=> Riboflavin + Orthophosphate (R00548, EC 3.1.3.2). Catalysed by low molecular weight phosphotyrosine protein phosphatase: 114353639; lysosomal acid phosphatase: 114355737, 114366359.
  Thiamin diphosphate <=> Thiamin monophosphate. Thiamin diphosphate + H2O <=> Thiamin monophosphate + Orthophosphate (R00615, EC 3.6.1.15). Catalysed by nucleoside-triphosphatase: 114362923.
  Thiamin diphosphate <=> Thiamin triphosphate. Thiamin diphosphate + ADP <=> Thiamin triphosphate + AMP (R11319, EC 2.7.4.3). Catalysed by adenylate kinase: 114352444, 114354180, Ak1, Ak2, 114363709, 114366424.
  1-Phosphatidyl-D-myo-inositol <=> Inositol 1-phosphate. 1-Phosphatidyl-D-myo-inositol + H2O <=> Inositol 1-phosphate + 1,2-Diacyl-sn-glycerol (R03332, EC 3.1.4.11). Catalysed by phosphatidylinositol phospholipase C, gamma-1: sl; phosphatidylinositol phospholipase C, beta: Plc21C, norpA; phosphatidylinositol phospholipase C, epsilon: 114354992.
  Inositol 1-phosphate <=> myo-Inositol. Inositol 1-phosphate + H2O <=> myo-Inositol + Orthophosphate (R01185, EC 3.1.3.25). Catalysed by myo-inositol-1(or 4)-monophosphatase: 114356487.
  myo-Inositol + CDP-diacylglycerol <=> 1-Phosphatidyl-D-myo-inositol. CDP-diacylglycerol + myo-Inositol <=> CMP + 1-Phosphatidyl-D-myo-inositol (R01802, EC 2.7.8.11). Catalysed by CDP-diacylglycerol--inositol 3-phosphatidyltransferase: Pis (114361893).
  1-Phosphatidyl-D-myo-inositol <=> 1-Phosphatidyl-1D-myo-inositol 3-phosphate. ATP + 1-Phosphatidyl-D-myo-inositol <=> ADP + 1-Phosphatidyl-1D-myo-inositol 3-phosphate (R03362, EC 2.7.1.137, 2.7.1.154). Catalysed by phosphatidylinositol 3-kinase: Pi3K59F (114349705); phosphatidylinositol-4-phosphate 3-kinase: Pi3K68D (114355309).
  1-Phosphatidyl-D-myo-inositol <=> 1-Phosphatidyl-1D-myo-inositol 3-phosphate. 1-Phosphatidyl-1D-myo-inositol 3-phosphate + H2O <=> 1-Phosphatidyl-D-myo-inositol + Orthophosphate (R03363, EC 3.1.3.67). Catalysed by phosphatidylinositol-3,4,5-trisphosphate 3-phosphatase and dual-specificity protein phosphatase PTEN: Pten (114351645).
  1-Phosphatidyl-D-myo-inositol <=> 1-Phosphatidyl-1D-myo-inositol 4-phosphate. 1-Phosphatidyl-1D-myo-inositol 4-phosphate + H2O <=> 1-Phosphatidyl-D-myo-inositol + Orthophosphate (R11680, EC 3.1.3.-). Catalysed by phosphatidylinositol 4-phosphatase: Sac1 (114350006); phosphatidylinositol 4-phosphatase: 114365661.
  1-Phosphatidyl-1D-myo-inositol 4-phosphate <=> 1-Phosphatidyl-D-myo-inositol 4,5-bisphosphate. 1-Phosphatidyl-D-myo-inositol 4,5-bisphosphate + H2O <=> 1-Phosphatidyl-1D-myo-inositol 4-phosphate + Orthophosphate (R04404, EC 3.1.3.36). Catalysed by inositol polyphosphate 5-phosphatase INPP5B/F: Ocrl (114350131); synaptojanin: Synj (114362067).
  1-Phosphatidyl-1D-myo-inositol 4-phosphate <=> 1-Phosphatidyl-1D-myo-inositol 3,4-bisphosphate. ATP + 1-Phosphatidyl-1D-myo-inositol 4-phosphate <=> ADP + 1-Phosphatidyl-1D-myo-inositol 3,4-bisphosphate (R05795, EC 2.7.1.154). Catalysed by phosphatidylinositol-4-phosphate 3-kinase: Pi3K68D.
  1-Phosphatidyl-1D-myo-inositol 3,4-bisphosphate <=> 1-Phosphatidyl-1D-myo-inositol 3-phosphate. 1-Phosphatidyl-1D-myo-inositol 3,4-bisphosphate + H2O <=> 1-Phosphatidyl-1D-myo-inositol 3-phosphate + Orthophosphate (R07299, EC 3.1.3.66). Catalysed by inositol polyphosphate-4-phosphatase: 114362153.
  (GlcN)1 (Ino(acyl)-P)1 (Man)3 (EtN)1 (P)1 <=> (GlcN)1 (Ino(acyl)-P)1 (Man)4 (EtN)1 (P)1. Dolichyl phosphate D-mannose + G00149 <=> Dolichyl phosphate + G00140 (R07129, EC 2.4.1.-). Catalysed by GPI mannosyltransferase 4: PIG-Z (114360445).
  (GlcN)1 (Ino(acyl)-P)1 (Man)4 (EtN)1 (P)1 <=> (GlcN)1 (Ino(acyl)-P)1 (Man)4 (EtN)2 (P)2. Phosphatidylethanolamine + G00140 <=> 1,2-Diacyl-sn-glycerol + G00141 (R05923, EC 2.7.-.-). Catalysed by GPI ethanolamine phosphate transferase 2/3 subunit F: PIG-F; GPI ethanolamine phosphate transferase 3 subunit O: PIG-O.
  (GlcN)1 (Ino(acyl)-P)1 (Man)4 (EtN)2 (P)2 <=> (GlcN)1 (Ino(acyl)-P)1 (Man)4 (EtN)3 (P)3. Phosphatidylethanolamine + G00141 <=> 1,2-Diacyl-sn-glycerol + G00151 (R05924, EC 2.7.-.-). Catalysed by GPI ethanolamine phosphate transferase 2/3 subunit F: PIG-F; ethanolamine phosphate transferase 2 subunit G: 114363633, 114363667.
  2-Polyprenyl-6-methoxyphenol <=> 2-Polyprenyl-6-methoxy-1,4-benzoquinone. 2-Polyprenyl-6-methoxyphenol + Oxygen <=> 2-Polyprenyl-6-methoxy-1,4-benzoquinone + H2O (R08773, EC 1.14.13.-). Catalysed by 4-hydroxy-3-polyprenylbenzoate 5-hydroxylase / 2-methoxy-6-polyprenylphenol 4-hydroxylase: Coq6.
  2-Polyprenyl-6-methoxy-1,4-benzoquinone <=> 2-Polyprenyl-3-methyl-6-methoxy-1,4-benzoquinone. 2-Polyprenyl-6-methoxy-1,4-benzoquinone + S-Adenosyl-L-methionine <=> 2-Polyprenyl-3-methyl-6-methoxy-1,4-benzoquinone + S-Adenosyl-L-homocysteine (R08774). Catalysed by 2-methoxy-6-polyprenyl-1,4-benzoquinol methylase: Coq5.
  2-Polyprenyl-3-methyl-6-methoxy-1,4-benzoquinone <=> 2-Polyprenyl-3-methyl-5-hydroxy-6-methoxy-1,4-benzoquinone. 2-Polyprenyl-3-methyl-6-methoxy-1,4-benzoquinone + Reduced acceptor + Oxygen <=> 2-Polyprenyl-3-methyl-5-hydroxy-6-methoxy-1,4-benzoquinone + Acceptor + H2O (R08775, EC 1.14.13.-). Catalysed by 3-demethoxyubiquinol 3-hydroxylase: Coq7.
  L-Homocysteine <=> L-Methionine. S-Methyl-L-methionine + L-Homocysteine <=> 2 L-Methionine (R11063, EC 2.1.1.10). Catalysed by homocysteine S-methyltransferase: 114354552, 114361762.
  Sucrose <=> D-Glucose + D-Fructose. Sucrose + H2O <=> D-Fructose + D-Glucose (R00801, EC 3.2.1.20, 3.2.1.26). Catalysed by alpha-glucosidase: 114351782, 114351783, 114354275, 114357592, 114357593, 114357594; beta-fructofuranosidase: 114353541.
  alpha,alpha-Trehalose <=> D-Glucose. alpha,alpha-Trehalose + H2O <=> 2 D-Glucose (R00010, EC 3.2.1.28). Catalysed by alpha,alpha-trehalase: Treh-2 (114353047).
  UDP-glucose <=> alpha,alpha'-Trehalose 6-phosphate. UDP-glucose + alpha-D-Glucose 6-phosphate <=> UDP + alpha,alpha'-Trehalose 6-phosphate (R02737, EC 2.4.1.15). Catalysed by trehalose 6-phosphate synthase/phosphatase: Tps1 (114361273).
  alpha,alpha'-Trehalose 6-phosphate <=> alpha,alpha-Trehalose. alpha,alpha'-Trehalose 6-phosphate + H2O <=> alpha,alpha-Trehalose + Orthophosphate (R02778, EC 3.1.3.12). Catalysed by trehalose 6-phosphate synthase/phosphatase: Tps1.
  UDP-glucuronate <=> D-Glucuronate. UDP-glucuronate + H2O <=> UDP + D-Glucuronate (R08615, EC 2.4.1.17). Catalysed by glucuronosyltransferase: UGT42A1, UGT44A1, 114350091, UGT46A2, 114352631, 114352649, 114353020, Ugt2, 114357080, 114357096, 114357098, 114357099, 114357101, 114357102, 114357736, 114357739, 114357741, 114358082, 114358169, 114358489, 114358977, 114360715, 114360717, 114363589, 114364052, 114365421, 114365422, 114365436, UGT47A1, 114366667, 114366669.
  D-Glucuronolactone <=> D-Glucarate. D-Glucuronolactone + NAD+ + 2 H2O <=> D-Glucarate + NADH + H+ (R02957, EC 1.2.1.3). Catalysed by aldehyde dehydrogenase (NAD+): Aldh, 114357983, 114357984; aldehyde dehydrogenase family 7 member A1: Aldh7A1.
  L-Arabitol <=> L-Arabinose. L-Arabitol + NAD+ <=> L-Arabinose + NADH + H+ (R01758, EC 1.1.1.21). Catalysed by aldehyde reductase: 114352465, 114353317, 114361442, 114362328.
  L-Arabitol <=> L-Arabinose. L-Arabitol + NADP+ <=> L-Arabinose + NADPH + H+ (R01759, EC 1.1.1.21). Catalysed by aldehyde reductase: 114352465, 114353317, 114361442, 114362328.
  (GlcNAc)3 (Man)3 (Asn)1 <=> (GlcNAc)3 (LFuc)1 (Man)3 (Asn)1. GDP-L-fucose + G00014 <=> GDP + G10770 (R09319, EC 2.4.1.68). Catalysed by glycoprotein 6-alpha-L-fucosyltransferase: FucT6.
  (Gal)1 (GlcNAc)3 (LFuc)1 (Man)3 (Asn)1 <=> (Gal)1 (GlcNAc)2 (LFuc)1 (Man)3 (Asn)1. G13057 + H2O <=> N-Acetyl-D-glucosamine + G13058 (R09323, EC 3.2.1.52). Catalysed by hexosaminidase: 114357970, 114361985.
  (Gal)1 (GlcNAc)2 (LFuc)1 (Man)3 (Asn)1 <=> (Gal)1 (GlcNAc)2 (LFuc)2 (Man)3 (Asn)1. GDP-L-fucose + G13058 <=> GDP + G13059 (R09324, EC 2.4.1.-). Catalysed by alpha-1,3-fucosyltransferase: 114352699, 114359347, 114359348, 114359350, 114359821, 114362084, 114364911, 114365364, 114365369, 114365375, 114365376, 114365377.
  (GlcNAc)3 (LFuc)1 (Man)3 (Asn)1 <=> (GlcNAc)3 (LFuc)2 (Man)3. GDP-L-fucose + G10770 <=> GDP + G05477 (R11318, EC 2.4.1.214). Catalysed by glycoprotein 3-alpha-L-fucosyltransferase: FucTA (114351547).
  (GlcNAc)3 (LFuc)2 (Man)3 <=> (GlcNAc)2 (LFuc)2 (Man)3 (Asn)1. G05477 + H2O <=> G10920 + N-Acetyl-D-glucosamine (R11317, EC 3.2.1.52). Catalysed by beta-hexosaminidase Fdl: FDL (114357499), 114358920.
  (GlcNAc)4 (Man)3 (Xyl)1 (Asn)1 <=> (GlcNAc)4 (LFuc)1 (Man)3 (Xyl)1 (Asn)1. GDP-L-fucose + G00179 <=> GDP + G13056 (R09318, EC 2.4.1.214). Catalysed by glycoprotein 3-alpha-L-fucosyltransferase: FucTA.
  Indole-3-acetaldehyde <=> Indole-3-acetate. Indole-3-acetaldehyde + NAD+ + H2O <=> Indole-3-acetate + NADH + H+ (R02678, EC 1.2.1.3). Catalysed by aldehyde dehydrogenase (NAD+): Aldh, 114357983, 114357984; aldehyde dehydrogenase family 7 member A1: Aldh7A1.
  3,4-Dihydroxy-L-phenylalanine <=> 3,4-Dihydroxyphenylacetaldehyde. 3,4-Dihydroxy-L-phenylalanine + Oxygen + H2O <=> 3,4-Dihydroxyphenylacetaldehyde + CO2 + Ammonia + Hydrogen peroxide (R11916, EC 4.1.1.107). Catalysed by 3,4-dihydroxyphenylacetaldehyde synthase: 114354472.
  3,4-Dihydroxyphenylacetaldehyde <=> 3,4-Dihydroxyphenylacetate. 3,4-Dihydroxyphenylacetaldehyde + NAD+ + H2O <=> 3,4-Dihydroxyphenylacetate + NADH + H+ (R03300, EC 1.2.1.5). Catalysed by aldehyde dehydrogenase (NAD(P)+): 114350996.
  3,4-Dihydroxyphenylacetaldehyde <=> 3,4-Dihydroxyphenylacetate. 3,4-Dihydroxyphenylacetaldehyde + NADP+ + H2O <=> 3,4-Dihydroxyphenylacetate + NADPH + H+ (R03302, EC 1.2.1.5). Catalysed by aldehyde dehydrogenase (NAD(P)+): 114350996.
  L-Formylkynurenine <=> Formylanthranilate. L-Formylkynurenine + H2O <=> Formylanthranilate + L-Alanine (R03936, EC 3.7.1.3). Catalysed by kynureninase: Kynu.
  Formylanthranilate <=> Anthranilate. Formylanthranilate + H2O <=> Formate + Anthranilate (R00988, EC 3.5.1.9). Catalysed by arylformamidase: 114355963.
  Anthranilate <=> L-Kynurenine. L-Kynurenine + H2O <=> Anthranilate + L-Alanine (R00987, EC 3.7.1.3). Catalysed by kynureninase: Kynu.
  L-Kynurenine <=> 4-(2-Aminophenyl)-2,4-dioxobutanoate. L-Kynurenine + 2-Oxoglutarate <=> 4-(2-Aminophenyl)-2,4-dioxobutanoate + L-Glutamate (R01956, EC 2.6.1.7). Catalysed by kynurenine---oxoglutarate transaminase / cysteine-S-conjugate beta-lyase / glutamine---phenylpyruvate transaminase: Kyat; kynurenine/2-aminoadipate aminotransferase: 114366198.
  3-Hydroxyanthranilate <=> Cinnavalininate. 2 3-Hydroxyanthranilate + 4 Oxygen <=> Cinnavalininate + 2 Superoxide + 2 Hydrogen peroxide + 2 H+ (R02670, EC 1.11.1.6). Catalysed by catalase: 114354993, Cat, 114357391, 114357393, 114366777.
  Nicotinate D-ribonucleotide <=> Nicotinate. Nicotinate D-ribonucleotide + Diphosphate + ADP + Orthophosphate <=> Nicotinate + 5-Phospho-alpha-D-ribose 1-diphosphate + ATP + H2O + H+ (R01724, EC 6.3.4.21). Catalysed by nicotinate phosphoribosyltransferase: Naprt (114365746).
  Nicotinate D-ribonucleotide <=> Nicotinate D-ribonucleoside. Nicotinate D-ribonucleotide + H2O <=> Nicotinate D-ribonucleoside + Orthophosphate (R03346, EC 3.1.3.5). Catalysed by 5'-nucleotidase: Nt5b, 114361637.
  Nicotinate D-ribonucleoside <=> Nicotinate. Nicotinate D-ribonucleoside + Orthophosphate <=> Nicotinate + alpha-D-Ribose 1-phosphate + H+ (R02295, EC 2.4.2.1). Catalysed by purine-nucleoside phosphorylase: 114359861.
  Nicotinate D-ribonucleotide <=> Nicotinate D-ribonucleoside. Nicotinate D-ribonucleotide + ADP <=> Nicotinate D-ribonucleoside + ATP (R03347, EC 2.7.1.173). Catalysed by nicotinamide/nicotinate riboside kinase: 114355295.
  NAD+ <=> Nicotinamide. NAD+ + H2O <=> Nicotinamide + ADP-ribose (R00102, EC 3.2.2.6). Catalysed by NAD(+) hydrolase SARM1: Sarm (114362310).
  NAD+ <=> NADP+. ATP + NAD+ <=> ADP + NADP+ (R00104, EC 2.7.1.23). Catalysed by NAD+ kinase: 114360530, Nadk2 (114363860).

Name of this pathway: Metabolic pathways - Ostrinia furnacalis (Asian corn borer)
KEGG pathway ofu01100
